One subsystem of AGORA2 Streptococcus agalactiae CCUG 37738, a genome-scale metabolic model of Streptococcus agalactiae CCUG 37738, version 2.01: 10 reactions and 16 genes.

- L-arginine + Glyceraldehyde 3-phosphate <-> H+ + L-N2-(2-Carboxyethyl)arginine + phosphate in the cytosol. D-Glyceraldehyde 3-phosphate phosphatase, encoded by SAG0061_RS112985 or SAG0061_RS112870 or murA or WP_001226242.1.
- CO2 + H2O <-> H+ + Bicarbonate in the cytosol. Carboxylic Acid Dissociation (EC 4.2.1.1), encoded by SAG0061_RS111705 or (QOR44_RS02155 or WP_000214742.1).
- Peptidylproline-(Omega=0) <-> Peptidylproline-(Omega=180) in the cytosol. Peptidylproline Cis-Trans-Isomerase (EC 5.2.1.8), encoded by WP_000933071.1.
- tRNA-Containing-N7-Methylguanine + S-Adenosyl-L-homocysteine + H+ <-> tRNA-Guanine + S-Adenosyl-L-methionine in the cytosol. S-Adenosyl-L-Methionine:tRNA Guanine N7-Methyltransferase; (EC 2.1.1.33), encoded by WP_000204634.1 or WP_001049190.1 or WP_000670052.1.
- 2-Hydroxymethylnaphthalene + NAD+ <-> 2-Naphthaldehyde + H+ + NADH in the cytosol. alcohol:NAD+ oxidoreductase, encoded by SAG0061_RS114785 or SAG0061_RS121390 or SAG0061_RS114790 or QOR44_RS07990.
- 1-Hydroxymethylnaphthalene + NAD+ <-> 1-Naphthaldehyde + H+ + NADH in the cytosol. alcohol:NAD+ oxidoreductase, encoded by SAG0061_RS114790 or QOR44_RS07990 or SAG0061_RS114785 or SAG0061_RS121390.
- Primary alcohol + NAD+ <-> Aldehyde + H+ + NADH in the cytosol. primary_alcohol:NAD+ oxidoreductase, encoded by SAG0061_RS114790 or QOR44_RS07990 or SAG0061_RS114785 or SAG0061_RS121390.
- Secondary alcohol + NAD+ <-> H+ + Ketone + NADH in the cytosol. Secondary_alcohol:NAD+ oxidoreductase, encoded by SAG0061_RS121390 or SAG0061_RS114785 or SAG0061_RS114790 or QOR44_RS07990.
- D-tagatofuranose 6-phosphate(2-) + CTP <-> D-tagatofuranose 1,6-bisphosphate(4-) + CDP + H+ in the cytosol. CTP:D-Tagatose 6-Phosphate 1-Phosphotransferase, encoded by SAG0061_RS113485.
- D-tagatofuranose 6-phosphate(2-) + ITP(3-) <-> D-tagatofuranose 1,6-bisphosphate(4-) + H+ + IDP(3-) in the cytosol. ITP:D-Tagatose 6-Phosphate 1-Phosphotransferase, encoded by SAG0061_RS113485.

Genes: SAG0061_RS112985, SAG0061_RS112870, murA, WP_001226242.1, SAG0061_RS111705, QOR44_RS02155, WP_000214742.1, WP_000933071.1, WP_000204634.1, WP_001049190.1, WP_000670052.1, SAG0061_RS114785, SAG0061_RS121390, SAG0061_RS114790, QOR44_RS07990, SAG0061_RS113485

Subsystem: Miscellaneous